One subsystem of AGORA2 Enterococcus faecalis B2391, a genome-scale metabolic model of Enterococcus faecalis B2391, version 2.01: 4 reactions and 4 genes.

1. Alanyl Aminopeptidase (Cys-Gly), EC 3.4.11.1, 3.4.11.2, 3.4.11.23, 3.4.13.-, 3.4.13.18
   L-cysteinylglycine + H2O -> L-cysteine + Glycine  (cytosol)
   Genes: S9U_RS14755 or S9U_RS08765

2. Gamma-Glutamylcysteine Synthetase, EC 6.3.2.2
   ATP + L-cysteine + L-glutamate -> ADP + gamma-L-Glutamyl-L-cysteine + H+ + phosphate  (cytosol)
   Genes: S9U_RS19885

3. Glutathione Synthetase, EC 6.3.2.3
   ATP + gamma-L-Glutamyl-L-cysteine + Glycine -> ADP + Reduced glutathione + H+ + phosphate  (cytosol)
   Genes: S9U_RS19885

4. glutathione disulfide reductase, EC 1.8.1.7
   2 Reduced glutathione + NADP+ <-> Oxidized glutathione + H+ + NADPH  (cytosol)
   Genes: S9U_RS20695

Genes: S9U_RS14755, S9U_RS08765, S9U_RS19885, S9U_RS20695

Subsystem: Glutathione metabolism